Pathway: Sphingolipid metabolism - Clavispora lusitaniae ATCC 42720
KEGG pathway clu00600
Organism: Clavispora lusitaniae ATCC 42720 (Eukaryotes > Fungi > Ascomycetes > Pichiomycetes)
The steps and any description are KEGG's general ones. This genome's genes are matched to them by orthology.
Class: Metabolism > Lipid metabolism

Ceramide biosynthesis (module M00094, complete in this genome):
Step 1: Palmitoyl-CoA + L-Serine => 3-Dehydrosphinganine. Palmitoyl-CoA + L-Serine <=> 3-Dehydrosphinganine + CoA + CO2 (R01281, EC 2.3.1.50). Catalysed by serine palmitoyltransferase: CLUG_01008, CLUG_05672.
Step 2: 3-Dehydrosphinganine => Sphinganine. Sphinganine + NADP+ <=> 3-Dehydrosphinganine + NADPH + H+ (R02978, EC 1.1.1.102). Catalysed by 3-dehydrosphinganine reductase: CLUG_01517.
Step 3: Sphinganine => Dihydroceramide. Acyl-CoA + Sphinganine <=> CoA + Dihydroceramide (R06517, EC 2.3.1.297). Catalysed by very-long-chain ceramide synthase: CLUG_05416, CLUG_04758.
Step 4: Dihydroceramide => N-Acylsphingosine. Dihydroceramide + 2 Ferrocytochrome b5 + Oxygen + 2 H+ <=> N-Acylsphingosine + 2 Ferricytochrome b5 + 2 H2O (R06519, EC 1.14.19.17). Catalysed by sphingolipid 4-desaturase/C4-monooxygenase: CLUG_01158.

Sphingosine degradation (module M00100, complete in this genome):
Step 1: Sphingosine => Sphingosine 1-phosphate. Sphingosine + ATP <=> Sphingosine 1-phosphate + ADP (R01926, EC 2.7.1.91). Catalysed by sphingosine kinase: CLUG_03851.
Step 2: Sphingosine 1-phosphate => Ethanolamine phosphate. Sphingosine 1-phosphate <=> Ethanolamine phosphate + Hexadecenal (R06516, EC 4.1.2.27). Catalysed by sphinganine-1-phosphate aldolase: CLUG_03146.

Further reactions:
N-Acylsphingosine => Glucosylceramide. UDP-glucose + N-Acylsphingosine <=> UDP + Glucosylceramide (R01497, EC 2.4.1.80). Catalysed by ceramide glucosyltransferase: CLUG_01213.
Dihydroceramide => Sphinganine. Dihydroceramide + H2O <=> Fatty acid + Sphinganine (R06518, EC 3.5.1.23). Catalysed by dihydroceramidase: CLUG_02701.
Sphinganine => Sphinganine 1-phosphate. ATP + Sphinganine <=> ADP + Sphinganine 1-phosphate (R02976, EC 2.7.1.91). Catalysed by sphingosine kinase: CLUG_03851.
Sphinganine 1-phosphate => Ethanolamine phosphate. Sphinganine 1-phosphate <=> Ethanolamine phosphate + Hexadecanal (R02464, EC 4.1.2.27). Catalysed by sphinganine-1-phosphate aldolase: CLUG_03146.
Sphinganine 1-phosphate => Sphinganine. Sphinganine 1-phosphate + H2O <=> Sphinganine + Orthophosphate (R06520, EC 3.1.3.4, 3.1.3.-). Catalysed by dihydrosphingosine 1-phosphate phosphatase: CLUG_01982.
Sphinganine => Phytosphingosine. Sphinganine + 2 Ferrocytochrome b5 + Oxygen + 2 H+ <=> Phytosphingosine + 2 Ferricytochrome b5 + H2O (R06525, EC 1.14.18.5). Catalysed by sphinganine C4-monooxygenase: CLUG_05542.
Phytosphingosine => Phytoceramide. C26-CoA + Phytosphingosine <=> CoA + Phytoceramide (R06527, EC 2.3.1.297). Catalysed by very-long-chain ceramide synthase: CLUG_05416, CLUG_04758.
Dihydroceramide => Phytoceramide. Dihydroceramide + 2 Ferrocytochrome b5 + Oxygen + 2 H+ <=> Phytoceramide + 2 Ferricytochrome b5 + H2O (R06526, EC 1.14.18.5). Catalysed by sphinganine C4-monooxygenase: CLUG_05542.
Sphingomyelin => N-Acylsphingosine. Sphingomyelin + H2O <=> N-Acylsphingosine + Choline phosphate (R02541, EC 3.1.4.12). Catalysed by sphingomyelin phosphodiesterase 2: CLUG_05401.
Gangliotriaosylceramide-II3 sulfate => Lactosylceramide sulfate. Gangliotriaosylceramide-II3 sulfate + H2O <=> Lactosylceramide sulfate + N-Acetyl-D-galactosamine (R12963, EC 3.2.1.52). Catalysed by hexosaminidase: CLUG_02886.
Globoside => alpha-D-Galactosyl-(1->4)-beta-D-galactosyl-(1->4)-beta-D-glucosyl-(1<->1)-ceramide. alpha-D-Galactosyl-(1->4)-beta-D-galactosyl-(1->4)-beta-D-glucosyl-(1<->1)-ceramide + N-Acetyl-D-galactosamine <=> Globoside + H2O (R04184, EC 3.2.1.52). Catalysed by hexosaminidase: CLUG_02886.
N-Acetyl-D-galactosaminyl-(N-acetylneuraminyl)-D-galactosyl-D-glucosylceramide => GM3. N-Acetyl-D-galactosaminyl-(N-acetylneuraminyl)-D-galactosyl-D-glucosylceramide + H2O <=> GM3 + N-Acetyl-D-galactosamine (R04586, EC 3.2.1.52). Catalysed by hexosaminidase: CLUG_02886.
GA2 => Lactosylceramide. GA2 + H2O <=> Lactosylceramide + N-Acetyl-D-galactosamine (R03492, EC 3.2.1.52). Catalysed by hexosaminidase: CLUG_02886.

Modules complete in this genome:
Sphingosine degradation (M00100)
Ceramide biosynthesis (M00094)
